Metabolic pathways - Clostridium estertheticum (part 3 of 7)
KEGG pathway ceu01100
Organism: Clostridium estertheticum (Prokaryotes > Bacteria > Clostridia > Clostridium)
Derived from the reference map by orthology, which does not show that the pathway is active here.

## De novo purine biosynthesis, PRPP + glutamine => IMP (module M00048, partly present)
Step 2: 5-Phosphoribosylamine <=> 5'-Phosphoribosylglycinamide. ATP + 5-Phosphoribosylamine + Glycine <=> ADP + Orthophosphate + 5'-Phosphoribosylglycinamide (R04144, EC 6.3.4.13). Catalysed by phosphoribosylamine---glycine ligase: A7L45_14910.
Step 3: 5'-Phosphoribosylglycinamide <=> 5'-Phosphoribosyl-N-formylglycinamide. 10-Formyltetrahydrofolate + 5'-Phosphoribosylglycinamide <=> Tetrahydrofolate + 5'-Phosphoribosyl-N-formylglycinamide (R04325, EC 2.1.2.2). Catalysed by phosphoribosylglycinamide formyltransferase 1: A7L45_14920.
Step 4: 5'-Phosphoribosyl-N-formylglycinamide <=> 2-(Formamido)-N1-(5'-phosphoribosyl)acetamidine. ATP + 5'-Phosphoribosyl-N-formylglycinamide + L-Glutamine + H2O <=> ADP + Orthophosphate + 2-(Formamido)-N1-(5'-phosphoribosyl)acetamidine + L-Glutamate (R04463, EC 6.3.5.3). Catalysed by phosphoribosylformylglycinamidine synthase: A7L45_14945.
Step 5: 2-(Formamido)-N1-(5'-phosphoribosyl)acetamidine <=> Aminoimidazole ribotide. ATP + 2-(Formamido)-N1-(5'-phosphoribosyl)acetamidine <=> ADP + Orthophosphate + Aminoimidazole ribotide (R04208, EC 6.3.3.1). Catalysed by phosphoribosylformylglycinamidine cyclo-ligase: A7L45_14925.
Step 6: Aminoimidazole ribotide <=> 5-Carboxyamino-1-(5-phospho-D-ribosyl)imidazole. Reaction R07404. No gene is listed for this step.
Step 7: 5-Carboxyamino-1-(5-phospho-D-ribosyl)imidazole <=> 1-(5-Phospho-D-ribosyl)-5-amino-4-imidazolecarboxylate (R07405, EC 5.4.99.18). Catalysed by 5-(carboxyamino)imidazole ribonucleotide mutase: A7L45_14940.
Step 8: 1-(5-Phospho-D-ribosyl)-5-amino-4-imidazolecarboxylate <=> 1-(5'-Phosphoribosyl)-5-amino-4-(N-succinocarboxamide)-imidazole. ATP + 1-(5-Phospho-D-ribosyl)-5-amino-4-imidazolecarboxylate + L-Aspartate <=> ADP + Orthophosphate + 1-(5'-Phosphoribosyl)-5-amino-4-(N-succinocarboxamide)-imidazole (R04591, EC 6.3.2.6). Catalysed by phosphoribosylaminoimidazole-succinocarboxamide synthase: A7L45_14935.
Step 9: 1-(5'-Phosphoribosyl)-5-amino-4-(N-succinocarboxamide)-imidazole <=> 1-(5'-Phosphoribosyl)-5-amino-4-imidazolecarboxamide. 1-(5'-Phosphoribosyl)-5-amino-4-(N-succinocarboxamide)-imidazole <=> Fumarate + 1-(5'-Phosphoribosyl)-5-amino-4-imidazolecarboxamide (R04559, EC 4.3.2.2). Catalysed by adenylosuccinate lyase: A7L45_10950.
Step 10: 1-(5'-Phosphoribosyl)-5-amino-4-imidazolecarboxamide <=> 1-(5'-Phosphoribosyl)-5-formamido-4-imidazolecarboxamide. 10-Formyltetrahydrofolate + 1-(5'-Phosphoribosyl)-5-amino-4-imidazolecarboxamide <=> Tetrahydrofolate + 1-(5'-Phosphoribosyl)-5-formamido-4-imidazolecarboxamide (R04560, EC 2.1.2.3). Catalysed by phosphoribosylaminoimidazolecarboxamide formyltransferase / IMP cyclohydrolase: A7L45_14915, A7L45_20320.
Step 11: 1-(5'-Phosphoribosyl)-5-formamido-4-imidazolecarboxamide <=> IMP. IMP + H2O <=> 1-(5'-Phosphoribosyl)-5-formamido-4-imidazolecarboxamide (R01127, EC 3.5.4.10). Catalysed by phosphoribosylaminoimidazolecarboxamide formyltransferase / IMP cyclohydrolase: A7L45_14915, A7L45_20320.

## Histidine biosynthesis, PRPP => histidine (module M00026, partly present)
Step 1: 5-Phospho-alpha-D-ribose 1-diphosphate <=> 1-(5-Phospho-D-ribosyl)-ATP. 1-(5-Phospho-D-ribosyl)-ATP + Diphosphate <=> ATP + 5-Phospho-alpha-D-ribose 1-diphosphate (R01071, EC 2.4.2.17). Catalysed by ATP phosphoribosyltransferase: A7L45_10475; ATP phosphoribosyltransferase regulatory subunit: A7L45_10470.
Step 2: 1-(5-Phospho-D-ribosyl)-ATP <=> Phosphoribosyl-AMP. 1-(5-Phospho-D-ribosyl)-ATP + H2O <=> Phosphoribosyl-AMP + Diphosphate (R04035, EC 3.6.1.31). Catalysed by phosphoribosyl-ATP pyrophosphohydrolase: A7L45_10515.
Step 3: Phosphoribosyl-AMP <=> 5-(5-Phospho-D-ribosylaminoformimino)-1-(5-phosphoribosyl)-imidazole-4-carboxamide. Reaction R04037. No gene is listed for this step.
Step 4: 5-(5-Phospho-D-ribosylaminoformimino)-1-(5-phosphoribosyl)-imidazole-4-carboxamide <=> N-(5'-Phospho-D-1'-ribulosylformimino)-5-amino-1-(5''-phospho-D-ribosyl)-4-imidazolecarboxamide (R04640, EC 5.3.1.16). Catalysed by phosphoribosylformimino-5-aminoimidazole carboxamide ribotide isomerase: A7L45_10500.
Step 5: N-(5'-Phospho-D-1'-ribulosylformimino)-5-amino-1-(5''-phospho-D-ribosyl)-4-imidazolecarboxamide <=> D-erythro-1-(Imidazol-4-yl)glycerol 3-phosphate. N-(5'-Phospho-D-1'-ribulosylformimino)-5-amino-1-(5''-phospho-D-ribosyl)-4-imidazolecarboxamide + L-Glutamine <=> D-erythro-1-(Imidazol-4-yl)glycerol 3-phosphate + 1-(5'-Phosphoribosyl)-5-amino-4-imidazolecarboxamide + L-Glutamate (R04558, EC 4.3.2.10). Catalysed by imidazole glycerol-phosphate synthase subunit HisF: A7L45_10505; imidazole glycerol-phosphate synthase subunit HisH: A7L45_10495.
Step 6: D-erythro-1-(Imidazol-4-yl)glycerol 3-phosphate <=> 3-(Imidazol-4-yl)-2-oxopropyl phosphate. D-erythro-1-(Imidazol-4-yl)glycerol 3-phosphate <=> 3-(Imidazol-4-yl)-2-oxopropyl phosphate + H2O (R03457, EC 4.2.1.19). Catalysed by imidazoleglycerol-phosphate dehydratase: hisB (A7L45_10490).
Step 7: 3-(Imidazol-4-yl)-2-oxopropyl phosphate <=> L-Histidinol phosphate. L-Histidinol phosphate + 2-Oxoglutarate <=> 3-(Imidazol-4-yl)-2-oxopropyl phosphate + L-Glutamate (R03243, EC 2.6.1.9). Catalysed by histidinol-phosphate aminotransferase: A7L45_10485.
Step 8: L-Histidinol phosphate <=> L-Histidinol. L-Histidinol phosphate + H2O <=> L-Histidinol + Orthophosphate (R03013, EC 3.1.3.15). Catalysed by histidinol-phosphatase (PHP family): A7L45_11635.
Step 9: L-Histidinol <=> L-Histidinal. L-Histidinol + NAD+ <=> L-Histidinal + NADH + H+ (R03012, EC 1.1.1.23). Catalysed by histidinol dehydrogenase: A7L45_10480.
Step 10: L-Histidinal <=> L-Histidine. L-Histidinal + H2O + NAD+ <=> L-Histidine + NADH + H+ (R01163, EC 1.1.1.23). Catalysed by histidinol dehydrogenase: A7L45_10480.

## Cobalamin biosynthesis, cobyrinate a,c-diamide => cobalamin (module M00122, partly present)
Step 1: Cob(II)yrinate a,c diamide <=> Adenosyl cobyrinate a,c diamide. Reaction R12184. No gene is listed for this step.
Step 2: Adenosyl cobyrinate a,c diamide <=> Adenosyl cobyrinate hexaamide. Adenosyl cobyrinate a,c diamide + 4 L-Glutamine + 4 ATP + 4 H2O <=> Adenosyl cobyrinate hexaamide + 4 L-Glutamate + 4 Orthophosphate + 4 ADP (R05225, EC 6.3.5.10). Catalysed by adenosylcobyric acid synthase: A7L45_19050.
Step 3: Adenosyl cobyrinate hexaamide <=> Adenosyl cobinamide. ATP + Adenosyl cobyrinate hexaamide + (R)-1-Aminopropan-2-ol <=> ADP + Orthophosphate + Adenosyl cobinamide (R07302, EC 6.3.1.10). Catalysed by adenosylcobinamide-phosphate synthase: A7L45_19045.
Step 4: Adenosyl cobinamide <=> Adenosyl cobinamide phosphate. Adenosyl cobinamide + ATP <=> Adenosyl cobinamide phosphate + ADP (R05221, EC 2.7.1.156). Catalysed by adenosylcobinamide kinase / adenosylcobinamide-phosphate guanylyltransferase: A7L45_18875. Alternatively: Adenosyl cobinamide + GTP <=> Adenosyl cobinamide phosphate + GDP (R06558, EC 2.7.1.156). Catalysed by adenosylcobinamide kinase / adenosylcobinamide-phosphate guanylyltransferase: A7L45_18875.
* Alternative to steps 3-4: Adenosyl cobyrinate hexaamide <=> Adenosyl cobinamide phosphate. Adenosyl cobyrinate hexaamide + D-1-Aminopropan-2-ol O-phosphate + ATP <=> Adenosyl cobinamide phosphate + ADP + Orthophosphate (R06529, EC 6.3.1.10). Catalysed by adenosylcobinamide-phosphate synthase: A7L45_19045.
Step 5: Adenosyl cobinamide phosphate <=> Adenosine-GDP-cobinamide. Adenosyl cobinamide phosphate + GTP <=> Adenosine-GDP-cobinamide + Diphosphate (R05222, EC 2.7.7.62). Catalysed by adenosylcobinamide kinase / adenosylcobinamide-phosphate guanylyltransferase: A7L45_18875.
Step 6: New starting compound: Dimethylbenzimidazole <=> N1-(5-Phospho-alpha-D-ribosyl)-5,6-dimethylbenzimidazole. Nicotinate D-ribonucleotide + Dimethylbenzimidazole <=> Nicotinate + N1-(5-Phospho-alpha-D-ribosyl)-5,6-dimethylbenzimidazole + H+ (R04148, EC 2.4.2.21). Catalysed by nicotinate-nucleotide--dimethylbenzimidazole phosphoribosyltransferase: A7L45_18885.
Step 7: N1-(5-Phospho-alpha-D-ribosyl)-5,6-dimethylbenzimidazole <=> alpha-Ribazole. N1-(5-Phospho-alpha-D-ribosyl)-5,6-dimethylbenzimidazole + H2O <=> alpha-Ribazole + Orthophosphate (R04594, EC 3.1.3.73). Catalysed by alpha-ribazole phosphatase: A7L45_05870, A7L45_18880.
Step 8: Adenosine-GDP-cobinamide + alpha-Ribazole <=> Cobamide coenzyme. Cobamide coenzyme + GMP <=> Adenosine-GDP-cobinamide + alpha-Ribazole (R05223, EC 2.7.8.26). Catalysed by adenosylcobinamide-GDP ribazoletransferase: A7L45_18870.

## Riboflavin biosynthesis, plants and bacteria, GTP => riboflavin/FMN/FAD (module M00125, partly present)
Step 1: GTP <=> 2,5-Diamino-6-(5-phospho-D-ribosylamino)pyrimidin-4(3H)-one. GTP + 4 H2O <=> Formate + 2,5-Diamino-6-(5-phospho-D-ribosylamino)pyrimidin-4(3H)-one + 2 Orthophosphate (R00425, EC 3.5.4.25). Catalysed by 3,4-dihydroxy 2-butanone 4-phosphate synthase / GTP cyclohydrolase II: A7L45_17870.
Step 2: 2,5-Diamino-6-(5-phospho-D-ribosylamino)pyrimidin-4(3H)-one <=> 5-Amino-6-(5'-phosphoribosylamino)uracil. 2,5-Diamino-6-(5-phospho-D-ribosylamino)pyrimidin-4(3H)-one + H2O <=> 5-Amino-6-(5'-phosphoribosylamino)uracil + Ammonia (R03459, EC 3.5.4.26). Catalysed by diaminohydroxyphosphoribosylaminopyrimidine deaminase / 5-amino-6-(5-phosphoribosylamino)uracil reductase: A7L45_17880.
Step 3: 5-Amino-6-(5'-phosphoribosylamino)uracil <=> 5-Amino-6-(5'-phospho-D-ribitylamino)uracil. 5-Amino-6-(5'-phospho-D-ribitylamino)uracil + NADP+ <=> 5-Amino-6-(5'-phosphoribosylamino)uracil + NADPH + H+ (R03458, EC 1.1.1.193). Catalysed by diaminohydroxyphosphoribosylaminopyrimidine deaminase / 5-amino-6-(5-phosphoribosylamino)uracil reductase: A7L45_17880.
Step 4: 5-Amino-6-(5'-phospho-D-ribitylamino)uracil <=> 5-Amino-6-(1-D-ribitylamino)uracil. Reaction R07280. No gene is listed for this step.
Step 5: New starting compound: D-Ribulose 5-phosphate <=> L-3,4-Dihydroxybutan-2-one 4-phosphate. D-Ribulose 5-phosphate <=> L-3,4-Dihydroxybutan-2-one 4-phosphate + Formate (R07281, EC 4.1.99.12). Catalysed by 3,4-dihydroxy 2-butanone 4-phosphate synthase / GTP cyclohydrolase II: A7L45_17870.
Step 6: 5-Amino-6-(1-D-ribitylamino)uracil + L-3,4-Dihydroxybutan-2-one 4-phosphate <=> 6,7-Dimethyl-8-(D-ribityl)lumazine. 5-Amino-6-(1-D-ribitylamino)uracil + L-3,4-Dihydroxybutan-2-one 4-phosphate <=> 6,7-Dimethyl-8-(D-ribityl)lumazine + 2 H2O + Orthophosphate (R04457, EC 2.5.1.78). Catalysed by 6,7-dimethyl-8-ribityllumazine synthase: A7L45_17865.
Step 7: 6,7-Dimethyl-8-(D-ribityl)lumazine <=> Riboflavin. 2 6,7-Dimethyl-8-(D-ribityl)lumazine <=> Riboflavin + 5-Amino-6-(1-D-ribitylamino)uracil (R00066, EC 2.5.1.9). Catalysed by riboflavin synthase: A7L45_17875.
Step 8: Riboflavin <=> FMN. ATP + Riboflavin <=> ADP + FMN (R00549, EC 2.7.1.26). Catalysed by riboflavin kinase / FMN adenylyltransferase: A7L45_12945.
Step 9: FMN <=> FAD. ATP + FMN <=> Diphosphate + FAD (R00161, EC 2.7.7.2). Catalysed by riboflavin kinase / FMN adenylyltransferase: A7L45_12945.

## Thiamine biosynthesis, prokaryotes, AIR (+ DXP/tyrosine) => TMP/TPP (module M00127, partly present)
Step 1: Sulfur-carrier protein <=> Adenylyl-[sulfur-carrier protein]. Sulfur-carrier protein + ATP <=> Adenylyl-[sulfur-carrier protein] + Diphosphate (R07459, EC 2.7.7.73). Catalysed by sulfur carrier protein ThiS adenylyltransferase: A7L45_01980.
Step 2: Adenylyl-[sulfur-carrier protein] <=> Thiocarboxy-[sulfur-carrier protein]. [Enzyme]-S-sulfanylcysteine + Adenylyl-[sulfur-carrier protein] + Reduced acceptor <=> AMP + Thiocarboxy-[sulfur-carrier protein] + [Enzyme]-cysteine + Acceptor (R07461, EC 2.8.1.4). Catalysed by tRNA uracil 4-sulfurtransferase: A7L45_17920.
Step 3: New starting compound: L-Tyrosine <=> Iminoglycine. L-Tyrosine + S-Adenosyl-L-methionine + Reduced acceptor <=> Iminoglycine + 4-Cresol + 5'-Deoxyadenosine + L-Methionine + Acceptor (R10246, EC 4.1.99.19). Catalysed by 2-iminoacetate synthase: A7L45_01990, A7L45_04990.
Step 4: 1-Deoxy-D-xylulose 5-phosphate + Iminoglycine + Thiocarboxy-[sulfur-carrier protein] <=> 2-[(2R,5Z)-2-Carboxy-4-methylthiazol-5(2H)-ylidene]ethyl phosphate. 1-Deoxy-D-xylulose 5-phosphate + Iminoglycine + Thiocarboxy-[sulfur-carrier protein] <=> 2-[(2R,5Z)-2-Carboxy-4-methylthiazol-5(2H)-ylidene]ethyl phosphate + Sulfur-carrier protein + 2 H2O (R10247, EC 2.8.1.10). Catalysed by thiazole synthase: A7L45_01985.
Step 5: 2-[(2R,5Z)-2-Carboxy-4-methylthiazol-5(2H)-ylidene]ethyl phosphate <=> 2-(2-Carboxy-4-methylthiazol-5-yl)ethyl phosphate (R09977, EC 5.3.99.10). Catalysed by thiazole tautomerase (transcriptional regulator TenI): A7L45_01995.
Step 6: New starting compound: Aminoimidazole ribotide <=> 4-Amino-2-methyl-5-(phosphooxymethyl)pyrimidine. Aminoimidazole ribotide + S-Adenosyl-L-methionine <=> 4-Amino-2-methyl-5-(phosphooxymethyl)pyrimidine + 5'-Deoxyadenosine + L-Methionine + Formate + CO (R03472, EC 4.1.99.17). Catalysed by phosphomethylpyrimidine synthase: A7L45_16665.
Step 7: 4-Amino-2-methyl-5-(phosphooxymethyl)pyrimidine <=> 4-Amino-5-hydroxymethyl-2-methylpyrimidine diphosphate. Reaction R04509 (A7L45_06615), as in step 3 of module M00899.
Step 8: 4-Amino-5-hydroxymethyl-2-methylpyrimidine diphosphate + 2-(2-Carboxy-4-methylthiazol-5-yl)ethyl phosphate <=> Thiamin monophosphate. 4-Amino-5-hydroxymethyl-2-methylpyrimidine diphosphate + 2-(2-Carboxy-4-methylthiazol-5-yl)ethyl phosphate <=> Thiamin monophosphate + Diphosphate + CO2 (R10712, EC 2.5.1.3). Catalysed by thiamine-phosphate pyrophosphorylase: A7L45_06630.
Step 9: Thiamin monophosphate <=> Thiamin diphosphate. Reaction R00617. No gene is listed for this step.

## Deoxyribonucleotide biosynthesis, ADP/GDP/CDP/UDP => dATP/dGTP/dCTP/dUTP (module M00053, partly present)
Step 1: ADP <=> dADP. dADP + Thioredoxin disulfide + H2O <=> Thioredoxin + ADP (R02017, EC 1.17.4.1). Catalysed by ribonucleoside-diphosphate reductase alpha chain: A7L45_18170.
Step 2: dADP <=> dATP. ATP + dADP <=> ADP + dATP (R01137, EC 2.7.4.6). Catalysed by nucleoside-diphosphate kinase: A7L45_15790.
Step 3: New starting compound: GDP <=> dGDP. dGDP + Thioredoxin disulfide + H2O <=> GDP + Thioredoxin (R02019, EC 1.17.4.1). Catalysed by ribonucleoside-diphosphate reductase alpha chain: A7L45_18170.
Step 4: dGDP <=> dGTP. ATP + dGDP <=> ADP + dGTP (R01857, EC 2.7.4.6). Catalysed by nucleoside-diphosphate kinase: A7L45_15790.
Step 5: New starting compound: CDP <=> dCDP. dCDP + Thioredoxin disulfide + H2O <=> Thioredoxin + CDP (R02024, EC 1.17.4.1). Catalysed by ribonucleoside-diphosphate reductase alpha chain: A7L45_18170.
Step 6: dCDP <=> dCTP. ATP + dCDP <=> ADP + dCTP (R02326, EC 2.7.4.6). Catalysed by nucleoside-diphosphate kinase: A7L45_15790.
Step 7: New starting compound: UDP <=> dUDP. dUDP + Thioredoxin disulfide + H2O <=> Thioredoxin + UDP (R02018, EC 1.17.4.1). Catalysed by ribonucleoside-diphosphate reductase alpha chain: A7L45_18170.
Step 8: dUDP <=> dUTP. ATP + dUDP <=> ADP + dUTP (R02331, EC 2.7.4.6). Catalysed by nucleoside-diphosphate kinase: A7L45_15790.

## Citrate cycle (TCA cycle, Krebs cycle) (module M00009, partly present)
Step 1: Acetyl-CoA + Oxaloacetate <=> Citrate. Reaction R00351 (A7L45_09415, A7L45_00865), as in step 1 of module M00010.
Step 2: Citrate <=> Isocitrate. Reaction R01325 (A7L45_00870), as in step 2 of module M00010. Then: Reaction R01900 (A7L45_00870), as in step 2 of module M00010. Alternatively: Reaction R01324 (A7L45_00870), as in step 2 of module M00010.
Step 3: Isocitrate <=> 2-Oxoglutarate. Reaction R00709 (A7L45_00875), as in step 3 of module M00010.
Step 4: 2-Oxoglutarate + Enzyme N6-(lipoyl)lysine => [Dihydrolipoyllysine-residue succinyltransferase] S-succinyldihydrolipoyllysine. Reaction R00621 then R03316 or R01700. No gene is listed for this step.
Step 5: [Dihydrolipoyllysine-residue succinyltransferase] S-succinyldihydrolipoyllysine => Succinyl-CoA + Enzyme N6-(dihydrolipoyl)lysine. Reaction R02570. No gene is listed for this step.
Step 6: Enzyme N6-(dihydrolipoyl)lysine <=> Enzyme N6-(lipoyl)lysine. Reaction R07618 (A7L45_15515), as in step 4 of module M00307.
Step 7: Succinyl-CoA <=> Succinate. Succinyl-CoA + Acetate <=> Acetyl-CoA + Succinate (R10343, EC 2.8.3.18). Catalysed by succinyl-CoA:acetate CoA-transferase: A7L45_11965.
Step 8: Succinate <=> Fumarate. Reaction R02164. No gene is listed for this step.
Step 9: Fumarate <=> (S)-Malate. (S)-Malate <=> Fumarate + H2O (R01082, EC 4.2.1.2). Catalysed by fumarate hydratase subunit alpha: A7L45_12235; fumarate hydratase subunit beta: A7L45_12230.
Step 10: (S)-Malate <=> Oxaloacetate. Reaction R00342 or R00361. No gene is listed for this step.

## C5 isoprenoid biosynthesis, non-mevalonate pathway (module M00096, partly present)
Step 1: D-Glyceraldehyde 3-phosphate + Pyruvate <=> 1-Deoxy-D-xylulose 5-phosphate. Pyruvate + D-Glyceraldehyde 3-phosphate <=> 1-Deoxy-D-xylulose 5-phosphate + CO2 (R05636, EC 2.2.1.7). Catalysed by 1-deoxy-D-xylulose-5-phosphate synthase: A7L45_13460.
Step 2: 1-Deoxy-D-xylulose 5-phosphate <=> 2-C-Methyl-D-erythritol 4-phosphate. 2-C-Methyl-D-erythritol 4-phosphate + NADP+ <=> 1-Deoxy-D-xylulose 5-phosphate + NADPH + H+ (R05688, EC 1.1.1.267). Catalysed by 1-deoxy-D-xylulose-5-phosphate reductoisomerase: A7L45_13000.
Step 3: 2-C-Methyl-D-erythritol 4-phosphate <=> 4-(Cytidine 5'-diphospho)-2-C-methyl-D-erythritol. 2-C-Methyl-D-erythritol 4-phosphate + CTP <=> 4-(Cytidine 5'-diphospho)-2-C-methyl-D-erythritol + Diphosphate (R05633, EC 2.7.7.60). Catalysed by 2-C-methyl-D-erythritol 4-phosphate cytidylyltransferase: A7L45_21030.
Step 4: 4-(Cytidine 5'-diphospho)-2-C-methyl-D-erythritol <=> 2-Phospho-4-(cytidine 5'-diphospho)-2-C-methyl-D-erythritol. 4-(Cytidine 5'-diphospho)-2-C-methyl-D-erythritol + ATP <=> 2-Phospho-4-(cytidine 5'-diphospho)-2-C-methyl-D-erythritol + ADP (R05634, EC 2.7.1.148). Catalysed by 4-diphosphocytidyl-2-C-methyl-D-erythritol kinase: A7L45_01035.
Step 5: 2-Phospho-4-(cytidine 5'-diphospho)-2-C-methyl-D-erythritol <=> 2-C-Methyl-D-erythritol 2,4-cyclodiphosphate. 2-Phospho-4-(cytidine 5'-diphospho)-2-C-methyl-D-erythritol <=> 2-C-Methyl-D-erythritol 2,4-cyclodiphosphate + CMP (R05637, EC 4.6.1.12). Catalysed by 2-C-methyl-D-erythritol 2,4-cyclodiphosphate synthase: A7L45_00670.
Step 6: 2-C-Methyl-D-erythritol 2,4-cyclodiphosphate <=> 1-Hydroxy-2-methyl-2-butenyl 4-diphosphate. 2-C-Methyl-D-erythritol 2,4-cyclodiphosphate + 2 Reduced ferredoxin <=> 1-Hydroxy-2-methyl-2-butenyl 4-diphosphate + H2O + 2 Oxidized ferredoxin (R08689, EC 1.17.7.1). Catalysed by (E)-4-hydroxy-3-methylbut-2-enyl-diphosphate synthase: A7L45_12990. Alternatively: 1-Hydroxy-2-methyl-2-butenyl 4-diphosphate + H2O + Oxidized flavodoxin <=> 2-C-Methyl-D-erythritol 2,4-cyclodiphosphate + Reduced flavodoxin (R10859, EC 1.17.7.3). Catalysed by (E)-4-hydroxy-3-methylbut-2-enyl-diphosphate synthase: A7L45_12990.
Step 7: 1-Hydroxy-2-methyl-2-butenyl 4-diphosphate <=> Isopentenyl diphosphate. 1-Hydroxy-2-methyl-2-butenyl 4-diphosphate + 2 Reduced ferredoxin + 2 H+ <=> Isopentenyl diphosphate + 2 Oxidized ferredoxin + H2O (R05884, EC 1.17.7.4). Catalysed by 4-hydroxy-3-methylbut-2-en-1-yl diphosphate reductase: A7L45_12830.
Step 8: Isopentenyl diphosphate <=> Dimethylallyl diphosphate. Reaction R01123. No gene is listed for this step.

## Pimeloyl-ACP biosynthesis, BioC-BioH pathway, malonyl-ACP => pimeloyl-ACP (module M00572, partly present)
Step 1: Malonyl-[acyl-carrier protein] <=> Malonyl-[acp] methyl ester. S-Adenosyl-L-methionine + Malonyl-[acyl-carrier protein] <=> S-Adenosyl-L-homocysteine + Malonyl-[acp] methyl ester (R09543, EC 2.1.1.197). Catalysed by malonyl-CoA O-methyltransferase: A7L45_03735.
Step 2: Malonyl-[acp] methyl ester <=> 3-Ketoglutaryl-[acp] methyl ester. Malonyl-[acp] methyl ester + Malonyl-[acyl-carrier protein] <=> 3-Ketoglutaryl-[acp] methyl ester + CO2 + Acyl-carrier protein (R10115, EC 2.3.1.179). Catalysed by 3-oxoacyl-[acyl-carrier-protein] synthase II: A7L45_21640.
Step 3: 3-Ketoglutaryl-[acp] methyl ester <=> 3-Hydroxyglutaryl-[acp] methyl ester. 3-Ketoglutaryl-[acp] methyl ester + NADPH + H+ <=> 3-Hydroxyglutaryl-[acp] methyl ester + NADP+ (R10116, EC 1.1.1.100). Catalysed by 3-oxoacyl-[acyl-carrier protein] reductase: A7L45_05375, A7L45_21645.
Step 4: 3-Hydroxyglutaryl-[acp] methyl ester <=> Enoylglutaryl-[acp] methyl ester. 3-Hydroxyglutaryl-[acp] methyl ester <=> Enoylglutaryl-[acp] methyl ester + H2O (R10117, EC 4.2.1.59). Catalysed by 3-hydroxyacyl-[acyl-carrier-protein] dehydratase: A7L45_21630.
Step 5: Enoylglutaryl-[acp] methyl ester <=> Glutaryl-[acp] methyl ester. Reaction R10118. No gene is listed for this step.
Step 6: Glutaryl-[acp] methyl ester <=> 3-Ketopimeloyl-[acp] methyl ester. Glutaryl-[acp] methyl ester + Malonyl-[acyl-carrier protein] <=> 3-Ketopimeloyl-[acp] methyl ester + CO2 + Acyl-carrier protein (R10119, EC 2.3.1.179). Catalysed by 3-oxoacyl-[acyl-carrier-protein] synthase II: A7L45_21640.
Step 7: 3-Ketopimeloyl-[acp] methyl ester <=> 3-Hydroxypimeloyl-[acp] methyl ester. 3-Ketopimeloyl-[acp] methyl ester + NADPH + H+ <=> 3-Hydroxypimeloyl-[acp] methyl ester + NADP+ (R10120, EC 1.1.1.100). Catalysed by 3-oxoacyl-[acyl-carrier protein] reductase: A7L45_05375, A7L45_21645.
Step 8: 3-Hydroxypimeloyl-[acp] methyl ester <=> Enoylpimeloyl-[acp] methyl ester. 3-Hydroxypimeloyl-[acp] methyl ester <=> Enoylpimeloyl-[acp] methyl ester + H2O (R10121, EC 4.2.1.59). Catalysed by 3-hydroxyacyl-[acyl-carrier-protein] dehydratase: A7L45_21630.
Step 9: Enoylpimeloyl-[acp] methyl ester <=> Pimeloyl-[acyl-carrier protein] methyl ester. Reaction R10122. No gene is listed for this step.
Step 10: Pimeloyl-[acyl-carrier protein] methyl ester <=> Pimeloyl-[acyl-carrier protein]. Pimeloyl-[acyl-carrier protein] methyl ester + H2O <=> Pimeloyl-[acyl-carrier protein] + Methanol (R09725, EC 3.1.1.85). Catalysed by pimeloyl-[acyl-carrier protein] methyl ester esterase: A7L45_03730.

## Siroheme biosynthesis, glutamyl-tRNA => siroheme (module M00846, partly present)
Step 1: L-Glutamyl-tRNA(Glu) <=> (S)-4-Amino-5-oxopentanoate. L-Glutamyl-tRNA(Glu) + NADPH + H+ <=> (S)-4-Amino-5-oxopentanoate + tRNA(Glu) + NADP+ (R04109, EC 1.2.1.70). Catalysed by glutamyl-tRNA reductase: A7L45_19040.
Step 2: (S)-4-Amino-5-oxopentanoate <=> 5-Aminolevulinate. 5-Aminolevulinate <=> (S)-4-Amino-5-oxopentanoate (R02272, EC 5.4.3.8). Catalysed by glutamate-1-semialdehyde 2,1-aminomutase: A7L45_19015.
Step 3: 5-Aminolevulinate <=> Porphobilinogen. 2 5-Aminolevulinate <=> Porphobilinogen + 2 H2O (R00036, EC 4.2.1.24). Catalysed by porphobilinogen synthase: A7L45_19020.
Step 4: Porphobilinogen <=> Hydroxymethylbilane. 4 Porphobilinogen + H2O <=> Hydroxymethylbilane + 4 Ammonia (R00084, EC 2.5.1.61). Catalysed by hydroxymethylbilane synthase: A7L45_19030.
Step 5: Hydroxymethylbilane <=> Uroporphyrinogen III. Hydroxymethylbilane <=> Uroporphyrinogen III + H2O (R03165, EC 4.2.1.75). Catalysed by uroporphyrinogen III methyltransferase / synthase: A7L45_19025.
Step 6: Uroporphyrinogen III <=> Precorrin 2. Reaction R03194 (A7L45_19025), as in step 1 of module M00924.
Step 7: Precorrin 2 <=> Sirohydrochlorin. Reaction R03947 (A7L45_19035), as in step 2 of module M00924.
Step 8: Sirohydrochlorin <=> Siroheme. Reaction R02864. No gene is listed for this step.

## Cobalamin biosynthesis, aerobic, uroporphyrinogen III => precorrin 2 => cobyrinate a,c-diamide (module M00925, partly present)
Step 1: Uroporphyrinogen III <=> Precorrin 2. Reaction R03194 (A7L45_19025), as in step 1 of module M00924.
Step 2: Precorrin 2 <=> Precorrin 3A. S-Adenosyl-L-methionine + Precorrin 2 <=> S-Adenosyl-L-homocysteine + Precorrin 3A + H+ (R03948, EC 2.1.1.130). Catalysed by precorrin-2/cobalt-factor-2 C20-methyltransferase: A7L45_18825.
Step 3: Precorrin 3A <=> Precorrin 3B. Reaction R05217. No gene is listed for this step.
Step 4: Precorrin 3B <=> Precorrin 4. S-Adenosyl-L-methionine + Precorrin 3B <=> S-Adenosyl-L-homocysteine + Precorrin 4 (R05180, EC 2.1.1.131). Catalysed by precorrin-3B C17-methyltransferase / cobalt-factor III methyltransferase: A7L45_18815.
Step 5: Precorrin 4 <=> Precorrin 5. S-Adenosyl-L-methionine + Precorrin 4 <=> S-Adenosyl-L-homocysteine + Precorrin 5 (R05181, EC 2.1.1.133). Catalysed by precorrin-4/cobalt-precorrin-4 C11-methyltransferase: A7L45_18820.
Step 6: Precorrin 5 <=> Precorrin 6X. Reaction R05219. No gene is listed for this step.
Step 7: Precorrin 6X <=> Precorrin 6Y. Precorrin 6Y + NADP+ <=> Precorrin 6X + NADPH + H+ (R05150, EC 1.3.1.54). Catalysed by precorrin-6A/cobalt-precorrin-6A reductase: A7L45_18810.
Step 8: Precorrin 6Y <=> Precorrin 8X. Reaction R05149. No gene is listed for this step.
Step 9: Precorrin 8X <=> Hydrogenobyrinate (R05177, EC 5.4.99.61). Catalysed by precorrin-8X/cobalt-precorrin-8 methylmutase: cbiC.
Step 10: Hydrogenobyrinate <=> Hydrogenobyrinate a,c diamide. Hydrogenobyrinate + 2 L-Glutamine + 2 ATP + 2 H2O <=> Hydrogenobyrinate a,c diamide + 2 Orthophosphate + 2 L-Glutamate + 2 ADP (R05224, EC 6.3.5.9). Catalysed by cobyrinic acid a,c-diamide synthase: A7L45_18850.
Step 11: Hydrogenobyrinate a,c diamide <=> Cob(II)yrinate a,c diamide. Reaction R05227. No gene is listed for this step.

## PreQ1 biosynthesis, GTP => 7-Aminomethyl-7-deazaguanine (module M00988, partly present)
Step 1: GTP <=> Formamidopyrimidine nucleoside triphosphate. Reaction R00428 (A7L45_05555), as in step 1 of module M00126.
Step 2: Formamidopyrimidine nucleoside triphosphate <=> 2,5-Diaminopyrimidine nucleoside triphosphate. Reaction R05046 (A7L45_05555), as in step 2 of module M00126.
Step 3: 2,5-Diaminopyrimidine nucleoside triphosphate <=> 2,5-Diamino-6-(5'-triphosphoryl-3',4'-trihydroxy-2'-oxopentyl)-amino-4-oxopyrimidine. Reaction R05048 (A7L45_05555), as in step 3 of module M00126.
Step 4: 2,5-Diamino-6-(5'-triphosphoryl-3',4'-trihydroxy-2'-oxopentyl)-amino-4-oxopyrimidine <=> 7,8-Dihydroneopterin 3'-triphosphate. Reaction R04639 (A7L45_05555), as in step 4 of module M00126.
Step 5: 7,8-Dihydroneopterin 3'-triphosphate <=> 6-Carboxy-5,6,7,8-tetrahydropterin. 7,8-Dihydroneopterin 3'-triphosphate + H2O <=> 6-Carboxy-5,6,7,8-tetrahydropterin + Acetaldehyde + Triphosphate (R09959, EC 4.1.2.50). Catalysed by 6-pyruvoyltetrahydropterin/6-carboxytetrahydropterin synthase: A7L45_05565.
Step 6: 6-Carboxy-5,6,7,8-tetrahydropterin <=> 7-Carboxy-7-carbaguanine. 6-Carboxy-5,6,7,8-tetrahydropterin <=> 7-Carboxy-7-carbaguanine + Ammonia (R10002, EC 4.3.99.3). Catalysed by 7-carboxy-7-deazaguanine synthase: A7L45_05560.
Step 7: 7-Carboxy-7-carbaguanine <=> 7-Cyano-7-carbaguanine. 2 ATP + Ammonia + 7-Carboxy-7-carbaguanine <=> 2 AMP + 2 Diphosphate + 7-Cyano-7-carbaguanine (R09978, EC 6.3.4.20). Catalysed by 7-cyano-7-deazaguanine synthase: A7L45_05550.
Step 8: 7-Cyano-7-carbaguanine <=> 7-Aminomethyl-7-carbaguanine. Reaction R07605. No gene is listed for this step.

## Shikimate pathway, phosphoenolpyruvate + erythrose-4P => chorismate (module M00022, partly present)
Step 1: Phosphoenolpyruvate + D-Erythrose 4-phosphate <=> 2-Dehydro-3-deoxy-D-arabino-heptonate 7-phosphate. Phosphoenolpyruvate + D-Erythrose 4-phosphate + H2O <=> 2-Dehydro-3-deoxy-D-arabino-heptonate 7-phosphate + Orthophosphate (R01826, EC 2.5.1.54). Catalysed by 3-deoxy-7-phosphoheptulonate synthase: A7L45_02940, A7L45_02945; 3-deoxy-7-phosphoheptulonate synthase: A7L45_10555.
Step 2: 2-Dehydro-3-deoxy-D-arabino-heptonate 7-phosphate <=> 3-Dehydroquinate. 2-Dehydro-3-deoxy-D-arabino-heptonate 7-phosphate <=> 3-Dehydroquinate + Orthophosphate (R03083, EC 4.2.3.4). Catalysed by 3-dehydroquinate synthase: A7L45_10565.
Step 3: 3-Dehydroquinate <=> 3-Dehydroshikimate. 3-Dehydroquinate <=> 3-Dehydroshikimate + H2O (R03084, EC 4.2.1.10). Catalysed by 3-dehydroquinate dehydratase I: A7L45_10670.
Step 4: 3-Dehydroshikimate <=> Shikimate. Reaction R02413. No gene is listed for this step.
Step 5: Shikimate <=> Shikimate 3-phosphate. ATP + Shikimate <=> ADP + Shikimate 3-phosphate (R02412, EC 2.7.1.71). Catalysed by shikimate kinase: A7L45_10590.
Step 6: Shikimate 3-phosphate <=> 5-O-(1-Carboxyvinyl)-3-phosphoshikimate. Phosphoenolpyruvate + Shikimate 3-phosphate <=> Orthophosphate + 5-O-(1-Carboxyvinyl)-3-phosphoshikimate (R03460, EC 2.5.1.19). Catalysed by 3-phosphoshikimate 1-carboxyvinyltransferase: A7L45_10570.
Step 7: 5-O-(1-Carboxyvinyl)-3-phosphoshikimate <=> Chorismate. 5-O-(1-Carboxyvinyl)-3-phosphoshikimate <=> Chorismate + Orthophosphate (R01714, EC 4.2.3.5). Catalysed by chorismate synthase: A7L45_10575.

## Pyrimidine deoxyribonucleotide biosynthesis, UDP => dTTP (module M00938, partly present)
Step 1: UDP <=> dUDP. Reaction R02018 (A7L45_18170), as in step 7 of module M00053.
Step 2: dUDP <=> dUTP. Reaction R02331 (A7L45_15790), as in step 8 of module M00053.
Step 3: dUTP <=> dUMP. dUTP + H2O <=> dUMP + Diphosphate (R02100, EC 3.6.1.23). Catalysed by dUTP diphosphatase: A7L45_14890.
Step 4: dUMP <=> dTMP. 5,10-Methylenetetrahydrofolate + dUMP + NADPH + H+ <=> Tetrahydrofolate + dTMP + NADP+ (R06613, EC 2.1.1.148). Catalysed by thymidylate synthase (FAD): A7L45_21020.
Step 5: dTMP <=> dTDP. ATP + dTMP <=> ADP + dTDP (R02094, EC 2.7.4.9). Catalysed by dTMP kinase: A7L45_00610.
